# Cardiolipin Biosynthesis CL(20:5(5Z,8Z,11Z,14Z,17Z)/18:0/18:1(9Z)/14:0) (SMP0319071)

Organism: Mus musculus
Category: Metabolite Pathway / Metabolic

## Description
Cardiolipin (CL) is an important component of the inner mitochondrial membrane where it constitutes about 20% of the total lipid composition. It is essential for the optimal function of numerous enzymes that are involved in mitochondrial energy metabolism (Wikipedia). Cardiolipin biosynthesis occurs mainly in the mitochondria, but there also exists an alternative synthesis route for CDP-diacylglycerol that takes place in the endoplasmic reticulum. This second route may supplement this pathway. All membrane-localized enzymes are coloured dark green in the image. First, dihydroxyacetone phosphate (or glycerone phosphate) from glycolysis is used by the cytosolic enzyme glycerol-3-phosphate dehydrogenase [NAD(+)] to synthesize sn-glycerol 3-phosphate. Second, the mitochondrial outer membrane enzyme glycerol-3-phosphate acyltransferase esterifies an acyl-group to the sn-1 position of sn-glycerol 3-phosphate to form 1-acyl-sn-glycerol 3-phosphate (lysophosphatidic acid or LPA). Third, the enzyme 1-acyl-sn-glycerol-3-phosphate acyltransferase converts LPA into phosphatidic acid (PA or 1,2-diacyl-sn-glycerol 3-phosphate) by esterifying an acyl-group to the sn-2 position of the glycerol backbone. PA is then transferred to the inner mitochondrial membrane to continue cardiolipin synthesis. Fourth, magnesium-dependent phosphatidate cytidylyltransferase catalyzes the conversion of PA into CDP-diacylglycerol. Fifth, CDP-diacylglycerol--glycerol-3-phosphate 3-phosphatidyltransferase synthesizes phosphatidylglycerophosphate (PGP). Sixth, phosphatidylglycerophosphatase and protein-tyrosine phosphatase dephosphorylates PGP to form phosphatidylglycerol (PG). Last, cardiolipin synthase catalyzes the synthesis of cardiolipin by transferring a phosphatidyl group from a second CDP-diacylglycerol to PG. It requires a divalent metal cation cofactor.

## Reactions among these elements
1. Dihydroxyacetone phosphate + NADH => Glycerol 3-phosphate + NAD; enzyme: Glycerol-3-phosphate dehydrogenase [NAD(+)], cytoplasmic (Gpd1)
2. Eicosapentaenoyl-CoA + Glycerol 3-phosphate => Coenzyme A + LysoPA(20:5(5Z,8Z,11Z,14Z,17Z)/0:0); enzyme: Glycerol-3-phosphate acyltransferase (Gpam)

## Proteins
Glycerol-3-phosphate dehydrogenase [NAD(+)], cytoplasmic (Gpd1, P13707); Glycerol-3-phosphate dehydrogenase [NAD(+)], cytoplasmic (Gpd1, Q5DTS5); 1-Acyl-sn-glycerol-3-phosphate acyltransferase epsilon (Agpat5, Q9D1E8); 1-acyl-sn-glycerol-3-phosphate acyltransferase epsilon (Agpat5, Q8CGN6); Phosphatidate cytidylyltransferase 2 (Cds2, Q99L43); Phosphatidate cytidylyltransferase 2 (Cds2, Q6NSU1); CDP-diacylglycerol--glycerol-3-phosphate 3-phosphatidyltransferase, mitochondrial (Pgs1, Q8BHF7); CDP-diacylglycerol--glycerol-3-phosphate 3-phosphatidyltransferase, mitochondrial (Pgs1, Q8R4R7); Phosphatidylglycerophosphatase and protein-tyrosine phosphatase 1 (Ptpmt1, Q66GT5); Phosphatidylglycerophosphatase and protein-tyrosine phosphatase 1 (Ptpmt1, Q9D622); Glycerol-3-phosphate acyltransferase; Cardiolipin synthase

## Genes in the diagram
Gpam, Crls1

## Metabolites
CDP-DG(18:1(9Z)/14:0); Coenzyme A; Cytidine monophosphate; Cytidine triphosphate; Dihydroxyacetone phosphate; Eicosapentaenoyl-CoA; Glycerol 3-phosphate; Hydrogen Ion; LysoPA(20:5(5Z,8Z,11Z,14Z,17Z)/0:0); NAD; NADH; PA(20:5(5Z,8Z,11Z,14Z,17Z)/18:0); PG(16:0/16:0); Phosphate; Pyrophosphate; Stearoyl-CoA; Water

## References
PMID 3027100, PMID 3755721, PMID 3015943, PMID 1721057, PMID 16682971, PMID 16141072